Pyruvate metabolism in Streptococcus pneumoniae SPN034183
Subsystem of AGORA2 Streptococcus pneumoniae SPN034183, a genome-scale metabolic model of Streptococcus pneumoniae SPN034183, version 2.01. It holds 15 reactions and 18 genes.

- Acetaldehyde + Coenzyme A + Nicotinamide adenine dinucleotide <=> Acetyl-CoA + proton + Nicotinamide adenine dinucleotide - reduced in the cytosol. acetaldehyde dehydrogenase (acetylating) (EC 1.2.1.10), encoded by SPN034183_RS09845.
- Acetyl-CoA + Carboxybiotin-carboxyl-carrier protein => Holocarboxylase (biotin covalent bound to Lys residue of apoC) + Malonyl-CoA in the cytosol. Acetyl-CoA:carbon-dioxide ligase (ADP-forming) (EC 6.4.1.2), encoded by SPN034183_RS02245 and SPN034183_RS02250.
- Acetyl-CoA + hydrogenphosphate <=> Acetyl phosphate + Coenzyme A in the cytosol. phosphotransacetylase (EC 2.3.1.8), encoded by SPN034183_RS05445.
- Acetate + ATP <=> Acetyl phosphate + ADP in the cytosol. acetate kinase (EC 2.7.2.1), encoded by SPN034183_RS09930.
- D-Glyceraldehyde + proton + Nicotinamide adenine dinucleotide - reduced <=> Glycerol + Nicotinamide adenine dinucleotide in the cytosol. alcohol dehydrogenase (glycerol) (EC 1.1.1.1), encoded by SPN034183_RS09845 or SPN034183_RS08850 or SPN034183_RS01680.
- Water + (S)-lactaldehyde + Nicotinamide adenine dinucleotide => 2 proton + L-lactate + Nicotinamide adenine dinucleotide - reduced in the cytosol. Lactaldehyde Dehydrogenase (EC 1.2.1.22), encoded by SPN034183_RS10565.
- 2 Ferricytochrome c + L-lactate => 2 Ferrocytochrome C + 2 proton + Pyruvate in the cytosol. L-Lactate dehydrogenase, irreversible, encoded by SPN034183_RS05905.
- Coenzyme A + Pyruvate => Acetyl-CoA + Formate in the cytosol. pyruvate formate lyase (EC 2.3.1.54), encoded by (SPN034183_RS02405 or SPN034183_RS01510) or (SPN034183_RS01480 or SPN034183_RS09530).
- proton + O2 + hydrogenphosphate + Pyruvate => Acetyl phosphate + Carbon dioxide + Hydrogen peroxide in the cytosol. pyruvate oxidase (EC 1.2.3.3), encoded by SPN034183_RS03550.
- L-lactate + Ubiquinone-8 => Pyruvate + Ubiquinol-8 in the cytosol. L-Lactate dehydrogenase (ubiquinone) (EC 1.1.2.3), encoded by SPN034183_RS05905.
- L-lactate + Menaquinone 8 => Menaquinol 8 + Pyruvate in the cytosol. L-Lactate dehydrogenase (menaquinone) (EC 1.1.2.3), encoded by SPN034183_RS05905.
- proton + Oxaloacetate + hydrogenphosphate <=> Carbon dioxide + Water + Phosphoenolpyruvate in the cytosol. phosphoenolpyruvate carboxylase, reversible (EC 4.1.1.31), encoded by SPN034183_RS05290.
- glycerone + Phosphoenolpyruvate => Dihydroxyacetone phosphate + Pyruvate in the cytosol. Dihydroxyacetone phosphotransferase (EC 2.7.1.121), encoded by SPN034183_RS05705 or SPN034183_RS05705.
- Water + (R)-S-lactoylglutathionate(1-) => Reduced glutathione + proton + D-lactate in the cytosol. Hydroxyacylglutathione Hydrolase (EC 3.1.2.6), encoded by SPN034183_RS07845.
- Reduced glutathione + methylglyoxal => (R)-S-lactoylglutathionate(1-) in the cytosol. Lactoylglutathione Lyase (EC 4.4.1.5), encoded by SPN034183_RS04705.